BF (cumbof/muODE): PWY-6151-GS
Organism: an organism or community that the file does not name
4 reactions and 2 genes.

1. 5-Methyltetrahydropteroyltri-L-glutamate:L-homocysteine S-methyltransferase, EC 2.1.1.14
   Homocysteine + 5-Methyltetrahydropteroyltri-L-glutamate → L-Methionine + Tetrahydropteroyltri-L-glutamate  (cytosol)

2. ATP:L-methionine S-adenosyltransferase, EC 2.5.1.6
   H2O + ATP + L-Methionine → H+ + Phosphate + PPi + S-Adenosyl-L-methionine  (cytosol)
   Genes: CR626927_1_67

3. 5-methyltetrahydropteroyltri-L-glutamate:L-selenohomocysteine Se-methyltransferase, EC 2.1.1.13
   5-Methyltetrahydropteroyltri-L-glutamate + Selenohomocysteine ⇌ Tetrahydropteroyltri-L-glutamate + Selenomethionine  (cytosol)
   Genes: CR626927_1_2969

4. ATP:L-selenomethione S-adenosyltransferase, EC 2.5.1.6
   H2O + ATP + Selenomethionine → H+ + Phosphate + PPi + Se-Adenosylselenomethionine  (cytosol)
   Genes: CR626927_1_67

Genes: CR626927_1_67, CR626927_1_2969